Clostridium difficile 630 (csbl/Jenior_CdifficileGENRE_2021): Propanoate metabolism
Organism: Clostridioides difficile 630
5 reactions and 6 genes.
The model file names no subsystems; reactions are grouped by the subsystem or pathway that their identifiers have in BiGG, VMH, KEGG or MetaCyc, so a group may be only a fragment of its pathway.

- Pyruvate + Malonyl-CoA <-> Acetyl-CoA + Oxaloacetate in the cytosol. Malonyl-CoA:pyruvate carboxytransferase (EC 2.1.3.1), encoded by 272563.8.peg.202.
- Pyruvate + D-methylmalonyl-CoA <-> Oxaloacetate + Propionyl-CoA in the cytosol. (S)-2-Methyl-3-oxopropanoyl-CoA:pyruvate carboxyltransferase (EC 2.1.3.1), encoded by 272563.8.peg.202.
- CoA + 2-Oxobutyrate <-> Formate + Propionyl-CoA in the cytosol. propanoyl-CoA:formate C-propanoyltransferase (EC 2.3.1.-, 2.3.1.54), encoded by 272563.8.peg.1175 or 272563.8.peg.3435 or 272563.8.peg.796.
- ADP + Phosphate + Propionyl-CoA -> ATP + CoA + Propionate in the cytosol. Propanoate:CoA ligase (ADP-forming) (EC 6.2.1.13), encoded by 272563.8.peg.128.
- NAD + 2-Hydroxybutyrate <-> NADH + H+ + 2-Oxobutyrate in the cytosol. 2-Hydroxybutyrate:NAD+ oxidoreductase (EC 1.1.1.27), encoded by 272563.8.peg.2278.